AGORA2 Salmonella enterica subsp enterica serovar Enteritidis str 485549 17: Glycerophospholipid metabolism (part 2 of 2)
Organism: Salmonella enterica subsp enterica serovar Enteritidis str 485549 17
189 reactions and 26 genes.

- CDP-1,2-dianteisoheptadecanoylglycerol (14-methyl-hexadecanoyl, anteiso-C17) + Glycerol 3-phosphate → CMP + H+ + Phosphatidylglycerophosphate (14-methyl-hexadecanoyl, anteiso-C17) in the cytosol. anteisoheptadecanoyl-CDPdiacylglycerolsn-glycerol-3-phosphate 3-phosphatidyltransferase (EC 2.7.8.5), encoded by SEEE4917_RS41380. MetaNetX MNXR28717.
- H2O + Phosphatidylglycerophosphate (14-methyl-hexadecanoyl, anteiso-C17) → Phosphatidylglycerol (14-methyl-hexadecanoyl, anteiso-C17) + phosphate in the cytosol. anteisoheptadecanoyl-Phosphatidylglycerophosphate phosphohydrolase (EC 3.1.3.27), encoded by SEEE4917_RS31420 or SEEE4917_RS34070. MetaNetX MNXR28723.
- CDP-1,2-dianteisoheptadecanoylglycerol (14-methyl-hexadecanoyl, anteiso-C17) + L-serine → CMP + H+ + Phosphatidylserine (14-methyl-hexadecanoyl, anteiso-C17) in the cytosol. anteisoheptadecanoyl-CDPdiacylglycerol-serine O-phosphatidyltransferase (EC 2.7.8.8), encoded by SEEE4917_RS33820. MetaNetX MNXR28684.
- H+ + Phosphatidylserine (14-methyl-hexadecanoyl, anteiso-C17) → CO2 + Phosphatidylethanolamine (14-methyl-hexadecanoyl, anteiso-C17) in the cytosol. anteisoheptadecanoyl-phosphatidylserine decarboxylase (EC 4.1.1.65), encoded by SEEE4917_RS29510. MetaNetX MNXR28690.
- Glycerol 3-phosphate + H+ + fa1coa,Iso-C14:0 CoA Isotetradecanoyl-CoA → 1-isotetradecanoyl-sn-glycerol 3-phosphate (12-methyl-tridecanoyl, iso-C14) + CoA in the cytosol. isotetradecanoyl-glycerol-3-phosphate O-acyltransferase (EC 2.3.1.15), encoded by SEEE4917_RS30045 or (SEEE4917_RS36740 and SEEE4917_RS45895). MetaNetX MNXR28664.
- 1-isotetradecanoyl-sn-glycerol 3-phosphate (12-methyl-tridecanoyl, iso-C14) + fa1coa,Iso-C14:0 CoA Isotetradecanoyl-CoA → CoA + H+ + 1,2-diisotetradecanoyl-sn-glycerol 3-phosphate (12-methyl-tridecanoyl, iso-C14) in the cytosol. isotetradecanoyl-1-acylglycerol-3-phosphate O-acyltransferase (EC 2.3.1.51), encoded by SEEE4917_RS45730. MetaNetX MNXR28673.
- CTP + H+ + 1,2-diisotetradecanoyl-sn-glycerol 3-phosphate (12-methyl-tridecanoyl, iso-C14) → CDP-1,2-diisotetradecanoylglycerol (12-methyl-tridecanoyl, iso-C14) + Diphosphate in the cytosol. isotetradecanoyl-phosphatidate cytidylyltransferase (EC 2.7.7.41), encoded by SEEE4917_RS37830. MetaNetX MNXR80503.
- CDP-1,2-diisotetradecanoylglycerol (12-methyl-tridecanoyl, iso-C14) + Glycerol 3-phosphate → CMP + H+ + Phosphatidylglycerophosphate (12-methyltridecanoyl, iso-C14) in the cytosol. isotetradecanoyl-CDPdiacylglycerolsn-glycerol-3-phosphate 3-phosphatidyltransferase (EC 2.7.8.5), encoded by SEEE4917_RS41380. MetaNetX MNXR28718.
- H2O + Phosphatidylglycerophosphate (12-methyltridecanoyl, iso-C14) → Phosphatidylglycerol (12-methyltridecanoyl, iso-C14) + phosphate in the cytosol. isotetradecanoyl-Phosphatidylglycerophosphate phosphohydrolase (EC 3.1.3.27), encoded by SEEE4917_RS31420 or SEEE4917_RS34070. MetaNetX MNXR28724.
- CDP-1,2-diisotetradecanoylglycerol (12-methyl-tridecanoyl, iso-C14) + L-serine → CMP + H+ + Phosphatidylserine (12-methyl-tridecanoyl, iso-C14) in the cytosol. isotetradecanoyl-CDPdiacylglycerol-serine O-phosphatidyltransferase (EC 2.7.8.8), encoded by SEEE4917_RS33820. MetaNetX MNXR28685.
- H+ + Phosphatidylserine (12-methyl-tridecanoyl, iso-C14) → CO2 + Phosphatidylethanolamine (12-methyl-tridecanoyl, iso-C14) in the cytosol. isotetradecanoyl-phosphatidylserine decarboxylase (EC 4.1.1.65), encoded by SEEE4917_RS29510. MetaNetX MNXR28691.
- Glycerol 3-phosphate + H+ + fa3coa,Iso-C15:0 CoA Isopentadecanoyl-CoA → 1-isopentadecanoyl-sn-glycerol 3-phosphate (13-methyl-tetradecanoyl, iso-C15) + CoA in the cytosol. isopentadecanoyl-glycerol-3-phosphate O-acyltransferase (EC 2.3.1.15), encoded by SEEE4917_RS30045 or (SEEE4917_RS45895 and SEEE4917_RS36740). MetaNetX MNXR28665.
- 1-isopentadecanoyl-sn-glycerol 3-phosphate (13-methyl-tetradecanoyl, iso-C15) + fa3coa,Iso-C15:0 CoA Isopentadecanoyl-CoA → CoA + H+ + 1,2-diisopentadecanoyl-sn-glycerol 3-phosphate (13-methyl-tetradecanoyl, iso-C15) in the cytosol. isopentadecanoyl-1-acylglycerol-3-phosphate O-acyltransferase (EC 2.3.1.51), encoded by SEEE4917_RS45730. MetaNetX MNXR28674.
- CTP + H+ + 1,2-diisopentadecanoyl-sn-glycerol 3-phosphate (13-methyl-tetradecanoyl, iso-C15) → CDP-1,2-diisopentadecanoylglycerol (13-methyl-tetradecanoyl, iso-C15) + Diphosphate in the cytosol. isopentadecanoyl-phosphatidate cytidylyltransferase (EC 2.7.7.41), encoded by SEEE4917_RS37830. MetaNetX MNXR80504.
- CDP-1,2-diisopentadecanoylglycerol (13-methyl-tetradecanoyl, iso-C15) + Glycerol 3-phosphate → CMP + H+ + Phosphatidylglycerophosphate (13-methyltetradecanoyl, iso-C15) in the cytosol. isopentadecanoyl-CDPdiacylglycerolsn-glycerol-3-phosphate 3-phosphatidyltransferase (EC 2.7.8.5), encoded by SEEE4917_RS41380. MetaNetX MNXR28719.
- H2O + Phosphatidylglycerophosphate (13-methyltetradecanoyl, iso-C15) → Phosphatidylglycerol (13-methyltetradecanoyl, iso-C15) + phosphate in the cytosol. isopentadecanoyl-Phosphatidylglycerophosphate phosphohydrolase (EC 3.1.3.27), encoded by SEEE4917_RS31420 or SEEE4917_RS34070. MetaNetX MNXR28725.
- CDP-1,2-diisopentadecanoylglycerol (13-methyl-tetradecanoyl, iso-C15) + L-serine → CMP + H+ + Phosphatidylserine (13-methyl-tetradecanoyl, iso-C15) in the cytosol. isopentadecanoyl-CDPdiacylglycerol-serine O-phosphatidyltransferase (EC 2.7.8.8), encoded by SEEE4917_RS33820. MetaNetX MNXR28686.
- H+ + Phosphatidylserine (13-methyl-tetradecanoyl, iso-C15) → CO2 + Phosphatidylethanolamine (13-methyl-tetradecanoyl, iso-C15) in the cytosol. isopentadecanoyl-phosphatidylserine decarboxylase (EC 4.1.1.65), encoded by SEEE4917_RS29510. MetaNetX MNXR28692.
- Glycerol 3-phosphate + H+ + fa6coa,Iso-C16:0 CoA Isohexadecanoyl-CoA → 1-isohexadecanoyl-sn-glycerol 3-phosphate (14-methyl-pentadecanoyl, iso-C16) + CoA in the cytosol. isohexadecanoyl-glycerol-3-phosphate O-acyltransferase (EC 2.3.1.15), encoded by SEEE4917_RS30045 or (SEEE4917_RS36740 and SEEE4917_RS45895). MetaNetX MNXR28667.
- 1-isohexadecanoyl-sn-glycerol 3-phosphate (14-methyl-pentadecanoyl, iso-C16) + fa6coa,Iso-C16:0 CoA Isohexadecanoyl-CoA → CoA + H+ + 1,2-diisohexadecanoyl-sn-glycerol 3-phosphate (14-methyl-pentadecanoyl, iso-C16) in the cytosol. isohexadecanoyl-1-acylglycerol-3-phosphate O-acyltransferase (EC 2.3.1.51), encoded by SEEE4917_RS45730. MetaNetX MNXR28676.
- CTP + H+ + 1,2-diisohexadecanoyl-sn-glycerol 3-phosphate (14-methyl-pentadecanoyl, iso-C16) → CDP-1,2-diisohexadecanoylglycerol (14-methyl-pentadecanoyl, iso-C16) + Diphosphate in the cytosol. isohexadecanoyl-phosphatidate cytidylyltransferase (EC 2.7.7.41), encoded by SEEE4917_RS37830. MetaNetX MNXR80506.
- CDP-1,2-diisohexadecanoylglycerol (14-methyl-pentadecanoyl, iso-C16) + Glycerol 3-phosphate → CMP + H+ + Phosphatidylglycerophosphate (14-methylpentadecanoyl, iso-C16) in the cytosol. isohexadecanoyl-CDPdiacylglycerolsn-glycerol-3-phosphate 3-phosphatidyltransferase (EC 2.7.8.5), encoded by SEEE4917_RS41380. MetaNetX MNXR28721.
- H2O + Phosphatidylglycerophosphate (14-methylpentadecanoyl, iso-C16) → Phosphatidylglycerol (14-methylpentadecanoyl, iso-C16) + phosphate in the cytosol. isohexadecanoyl-Phosphatidylglycerophosphate phosphohydrolase (EC 3.1.3.27), encoded by SEEE4917_RS31420 or SEEE4917_RS34070. MetaNetX MNXR28727.
- CDP-1,2-diisohexadecanoylglycerol (14-methyl-pentadecanoyl, iso-C16) + L-serine → CMP + H+ + Phosphatidylserine (14-methyl-pentadecanoyl, iso-C16) in the cytosol. isohexadecanoyl-CDPdiacylglycerol-serine O-phosphatidyltransferase (EC 2.7.8.8), encoded by SEEE4917_RS33820. MetaNetX MNXR28688.
- H+ + Phosphatidylserine (14-methyl-pentadecanoyl, iso-C16) → CO2 + Phosphatidylethanolamine (14-methyl-pentadecanoyl, iso-C16) in the cytosol. isohexadecanoyl-phosphatidylserine decarboxylase (EC 4.1.1.65), encoded by SEEE4917_RS29510. MetaNetX MNXR28694.
- Glycerol 3-phosphate + fa11coa, Iso-C17:0 CoA Isoheptadecanoyl-CoA → 1-isoheptadecanoyl-sn-glycerol 3-phosphate (15-methyl-hexadecanoyl, iso-C17) + CoA in the cytosol. isoheptadecanoyl-glycerol-3-phosphate O-acyltransferase (EC 2.3.1.15), encoded by SEEE4917_RS30045 or (SEEE4917_RS36740 and SEEE4917_RS45895). MetaNetX MNXR28662.
- 1-isoheptadecanoyl-sn-glycerol 3-phosphate (15-methyl-hexadecanoyl, iso-C17) + fa11coa, Iso-C17:0 CoA Isoheptadecanoyl-CoA → CoA + 1,2-diisoheptadecanoyl-sn-glycerol 3-phosphate (15-methyl-hexadecanoyl, iso-C17) in the cytosol. isoheptadecanoyl-1-acylglycerol-3-phosphate O-acyltransferase (EC 2.3.1.51), encoded by SEEE4917_RS45730. MetaNetX MNXR28672.
- CTP + H+ + 1,2-diisoheptadecanoyl-sn-glycerol 3-phosphate (15-methyl-hexadecanoyl, iso-C17) → CDP-1,2-diisoheptadecanoylglycerol (15-methyl-hexadecanoyl, iso-C17) + Diphosphate in the cytosol. isoheptadecanoyl-phosphatidate cytidylyltransferase (EC 2.7.7.41), encoded by SEEE4917_RS37830. MetaNetX MNXR80501.
- CDP-1,2-diisoheptadecanoylglycerol (15-methyl-hexadecanoyl, iso-C17) + Glycerol 3-phosphate → CMP + H+ + Phosphatidylglycerophosphate (15-methyl-hexadecanoyl, iso-C17) in the cytosol. isoheptadecanoyl-CDPdiacylglycerolsn-glycerol-3-phosphate 3-phosphatidyltransferase (EC 2.7.8.5), encoded by SEEE4917_RS41380. MetaNetX MNXR28716.
- H2O + Phosphatidylglycerophosphate (15-methyl-hexadecanoyl, iso-C17) → Phosphatidylglycerol (15-methyl-hexadecanoyl, iso-C17) + phosphate in the cytosol. isoheptadecanoyl-Phosphatidylglycerophosphate phosphohydrolase (EC 3.1.3.27), encoded by SEEE4917_RS31420 or SEEE4917_RS34070. MetaNetX MNXR28722.
- CDP-1,2-diisoheptadecanoylglycerol (15-methyl-hexadecanoyl, iso-C17) + L-serine → CMP + H+ + Phosphatidylserine (15-methyl-hexadecanoyl, iso-C17) in the cytosol. isoheptadecanoyl-CDPdiacylglycerol-serine O-phosphatidyltransferase (EC 2.7.8.8), encoded by SEEE4917_RS33820. MetaNetX MNXR28683.
- H+ + Phosphatidylserine (15-methyl-hexadecanoyl, iso-C17) → CO2 + Phosphatidylethanolamine (15-methyl-hexadecanoyl, iso-C17) in the cytosol. isoheptadecanoyl-phosphatidylserine decarboxylase (EC 4.1.1.65), encoded by SEEE4917_RS29510. MetaNetX MNXR28689.
- Glycerol 3-phosphate + NAD+ ⇌ Dihydroxyacetone phosphate + H+ + NADH in the cytosol. Glycerol-3-Phosphate Dehydrogenase (NAD) (EC 1.1.1.94), encoded by SEEE4917_RS42860. MetaNetX MNXR2438.
- Glycerol 3-phosphate + NADP+ → Dihydroxyacetone phosphate + H+ + NADPH in the cytosol. glycerol-3-phosphate dehydrogenase (NADP) (EC 1.1.1.94), encoded by SEEE4917_RS42860. Rhea 11099; KEGG R00844; MetaNetX MNXR99877.
- Glycerol 3-phosphate + Ubiquinone-8 → Dihydroxyacetone phosphate + Ubiquinol-8 in the cytosol. glycerol-3-phosphate dehydrogenase (ubiquinone-8) (EC 1.1.99.5), encoded by SEEE4917_RS28480 or (SEEE4917_RS25310 and SEEE4917_RS25315). MetaNetX MNXR69074.
- Glycerol 3-phosphate + Menaquinone 8 → Dihydroxyacetone phosphate + Menaquinol 8 in the cytosol. glycerol-3-phosphate dehydrogenase (menaquinone-8) (EC 1.1.99.5), encoded by SEEE4917_RS28480 or (SEEE4917_RS25310 and SEEE4917_RS25315). MetaNetX MNXR26706.
- 2-Demethylmenaquinone 8 + Glycerol 3-phosphate → 2-Demethylmenaquinol 8 + Dihydroxyacetone phosphate in the cytosol. glycerol-3-phosphate dehydrogenase (demethylmenaquinone-8) (EC 1.1.99.5), encoded by SEEE4917_RS28480 or (SEEE4917_RS25315 and SEEE4917_RS25310). MetaNetX MNXR69075.
- FAD + Glycerol 3-phosphate → Dihydroxyacetone phosphate + FADH2 in the cytosol. glycerol 3 phosphate dehydrogenase FAD irreversible, encoded by SEEE4917_RS25315 or SEEE4917_RS28480 or SEEE4917_RS25310.
- CDP-1,2-ditetradecanoylglycerol + L-serine → CMP + H+ + phosphatidylserine (ditetradecanoyl, n-C14:0) in the cytosol. Phosphatidylserine syntase (n-C14:0) (EC 2.7.8.8), encoded by SEEE4917_RS33820. MetaNetX MNXR69813.
- H+ + phosphatidylserine (ditetradecanoyl, n-C14:0) → CO2 + phosphatidylethanolamine (ditetradecanoyl, n-C14:0) in the cytosol. Phosphatidylserine decarboxylase (n-C14:0) (EC 4.1.1.65), encoded by SEEE4917_RS29510. MetaNetX MNXR69802.
- ATP + CoA + Pimelate → AMP + Pimeloyl-CoA + Diphosphate in the cytosol. 6-carboxyhexanoate-CoA ligase (EC 6.2.1.14), no gene assigned. MetaNetX MNXR1141.
- 1,2-Diacyl-sn-glycerol (didodecanoyl, n-C12:0) + ATP → ADP + H+ + 1,2-didodecanoyl-sn-glycerol 3-phosphate in the cytosol. diacylglycerol kinase (n-C12:0) (EC 2.7.1.107), encoded by SEEE4917_RS30040. MetaNetX MNXR94179.
- 1,2-Diacyl-sn-glycerol (ditetradecanoyl, n-C14:0) + ATP → ADP + H+ + 1,2-ditetradecanoyl-sn-glycerol 3-phosphate in the cytosol. diacylglycerol kinase (n-C14:0) (EC 2.7.1.107), encoded by SEEE4917_RS30040. MetaNetX MNXR94180.
- 1,2-Diacyl-sn-glycerol (ditetradec-7-enoyl, n-C14:1) + ATP → ADP + H+ + 1,2-ditetradec-7-enoyl-sn-glycerol 3-phosphate in the cytosol. diacylglycerol kinase (n-C14:1) (EC 2.7.1.107), encoded by SEEE4917_RS30040. MetaNetX MNXR94181.
- 1,2-Diacyl-sn-glycerol (dihexadecanoyl, n-C16:0) + ATP → ADP + H+ + 1,2-dihexadecanoyl-sn-glycerol 3-phosphate in the cytosol. diacylglycerol kinase (n-C16:0) (EC 2.7.1.107), encoded by SEEE4917_RS30040. MetaNetX MNXR82117.
- 1,2-Diacyl-sn-glycerol (dihexadec-9-enoyl, n-C16:1) + ATP → ADP + H+ + 1,2-dihexadec-9-enoyl-sn-glycerol 3-phosphate in the cytosol. diacylglycerol kinase (n-C16:1) (EC 2.7.1.107), encoded by SEEE4917_RS30040. MetaNetX MNXR94182.
- 1,2-Diacyl-sn-glycerol (dioctadecanoyl, n-C18:0) + ATP → ADP + H+ + 1,2-dioctadecanoyl-sn-glycerol 3-phosphate in the cytosol. diacylglycerol kinase (n-C18:0) (EC 2.7.1.107), encoded by SEEE4917_RS30040. MetaNetX MNXR94183.
- 1,2-Diacyl-sn-glycerol (dioctadec-11-enoyl, n-C18:1) + ATP → ADP + H+ + 1,2-dioctadec-11-enoyl-sn-glycerol 3-phosphate in the cytosol. diacylglycerol kinase (n-C18:1) (EC 2.7.1.107), encoded by SEEE4917_RS30040. MetaNetX MNXR94184.
- sn-Glycero-3-phosphocholine + H2O → Choline + Glycerol 3-phosphate + H+ in the cytosol. Glycerophosphodiester Phosphodiesterase (Glycerophosphocholine) (EC 3.1.4.2, 3.1.4.46), encoded by SEEE4917_RS28355 or SEEE4917_RS25300. Rhea 16064; KEGG R01030; MetaNetX MNXR100410.
- 1,2-Dianteisoheptadecanoyl-sn-glycerol + ATP → ADP + H+ + 1,2-dianteisoheptadecanoyl-sn-glycerol 3-phosphate (14-methyl-hexadecanoyl, anteiso-C17) in the cytosol. anteisoheptadecanoyl-Diacylglycerol kinase (EC 2.7.1.107), encoded by SEEE4917_RS30040. MetaNetX MNXR28711.
- 1,2-Dianteisopentadecanoyl-sn-glycerol + ATP → ADP + H+ + 1,2-dianteisopentadecanoyl-sn-glycerol 3-phosphate (12-methyl-tetradecanoyl, anteiso-C15) in the cytosol. anteisopentadecanoyl-Diacylglycerol kinase (EC 2.7.1.107), encoded by SEEE4917_RS30040. MetaNetX MNXR28714.
- 1,2-Diisoheptadecanoyl-sn-glycerol + ATP → ADP + H+ + 1,2-diisoheptadecanoyl-sn-glycerol 3-phosphate (15-methyl-hexadecanoyl, iso-C17) in the cytosol. isoheptadecanoyl-Diacylglycerol kinase (EC 2.7.1.107), encoded by SEEE4917_RS30040. MetaNetX MNXR28710.
- 1,2-Diisohexadecanoyl-sn-glycerol + ATP → ADP + H+ + 1,2-diisohexadecanoyl-sn-glycerol 3-phosphate (14-methyl-pentadecanoyl, iso-C16) in the cytosol. isohexadecanoyl-Diacylglycerol kinase (EC 2.7.1.107), encoded by SEEE4917_RS30040. MetaNetX MNXR28715.
- 1,2-Diisopentadecanoyl-sn-glycerol + ATP → ADP + H+ + 1,2-diisopentadecanoyl-sn-glycerol 3-phosphate (13-methyl-tetradecanoyl, iso-C15) in the cytosol. isopentadecanoyl-Diacylglycerol kinase (EC 2.7.1.107), encoded by SEEE4917_RS30040. MetaNetX MNXR28713.
- 1,2-Diisotetradecanoyl-sn-glycerol + ATP → ADP + H+ + 1,2-diisotetradecanoyl-sn-glycerol 3-phosphate (12-methyl-tridecanoyl, iso-C14) in the cytosol. isotetradecanoyl-Diacylglycerol kinase (EC 2.7.1.107), encoded by SEEE4917_RS30040. MetaNetX MNXR28712.
- 1-Acyl-sn-glycero-3-phosphoethanolamine (n-C12:0) + H2O → laurate + sn-Glycero-3-phosphoethanolamine + H+ in the cytosol. Lysophospholipase L1 (2-acylglycerophosphoethanolamine, n-C12:0) (EC 3.1.1.5), encoded by SEEE4917_RS37345. MetaNetX MNXR94194.
- sn-Glycero-3-phosphoethanolamine + H2O → Ethanolamine + Glycerol 3-phosphate + H+ in the cytosol. Glycerophosphodiester phosphodiesterase (Glycerophosphoethanolamine) (EC 3.1.4.46), encoded by SEEE4917_RS28355 or SEEE4917_RS25300. MetaNetX MNXR2803.
- 1-Acyl-sn-glycero-3-phosphoethanolamine (n-C14:0) + H2O → sn-Glycero-3-phosphoethanolamine + H+ + tetradecanoate (n-C14:0) in the cytosol. Lysophospholipase L1 (2-acylglycerophosphoethanolamine, n-C14:0) (EC 3.1.1.5), encoded by SEEE4917_RS37345. MetaNetX MNXR3277.
- 1-Acyl-sn-glycero-3-phosphoethanolamine (n-C14:1) + H2O → sn-Glycero-3-phosphoethanolamine + H+ + tetradecenoate (n-C14:1) in the cytosol. Lysophospholipase L1 (2-acylglycerophosphoethanolamine, n-C14:1) (EC 3.1.1.5), encoded by SEEE4917_RS37345. MetaNetX MNXR94195.
- 1-Acyl-sn-glycero-3-phosphoethanolamine (n-C16:0) + H2O → sn-Glycero-3-phosphoethanolamine + H+ + Hexadecanoate (n-C16:0) in the cytosol. Lysophospholipase L1 (2-acylglycerophosphoethanolamine, n-C16:0) (EC 3.1.1.5), encoded by SEEE4917_RS37345. MetaNetX MNXR3279.
- 1-Acyl-sn-glycero-3-phosphoethanolamine (n-C16:1) + H2O → sn-Glycero-3-phosphoethanolamine + H+ + Hexadecenoate (n-C16:1) in the cytosol. Lysophospholipase L1 (2-acylglycerophosphoethanolamine, n-C16:1) (EC 3.1.1.5), encoded by SEEE4917_RS37345. MetaNetX MNXR94196.
- 1-Acyl-sn-glycero-3-phosphoethanolamine (n-C18:0) + H2O → sn-Glycero-3-phosphoethanolamine + H+ + octadecanoate (n-C18:0) in the cytosol. Lysophospholipase L1 (2-acylglycerophosphoethanolamine, n-C18:0) (EC 3.1.1.5), encoded by SEEE4917_RS37345. MetaNetX MNXR80382.
- 1-Acyl-sn-glycero-3-phosphoethanolamine (n-C18:1) + H2O → sn-Glycero-3-phosphoethanolamine + H+ + octadecenoate (n-C18:1) in the cytosol. Lysophospholipase L1 (2-acylglycerophosphoethanolamine, n-C18:1) (EC 3.1.1.5), encoded by SEEE4917_RS37345. MetaNetX MNXR80383.
- 1-Acyl-sn-glycero-3-phosphoglycerol (n-C12:0) + H2O → laurate + Glycerophosphoglycerol + H+ in the cytosol. Lysophospholipase L1 (2-acylglycerophosphoglycerol, n-C12:0) (EC 3.1.1.5), encoded by SEEE4917_RS37345. MetaNetX MNXR94197.
- Glycerophosphoglycerol + H2O → Glycerol 3-phosphate + Glycerol + H+ in the cytosol. Glycerophosphodiester phosphodiesterase (Glycerophosphoglycerol) (EC 3.1.4.46), encoded by SEEE4917_RS28355 or SEEE4917_RS25300. MetaNetX MNXR69183.
- 1-Acyl-sn-glycero-3-phosphoglycerol (n-C14:0) + H2O → Glycerophosphoglycerol + H+ + tetradecanoate (n-C14:0) in the cytosol. Lysophospholipase L1 (2-acylglycerophosphoglycerol, n-C14:0) (EC 3.1.1.5), encoded by SEEE4917_RS37345. MetaNetX MNXR94198.
- 1-Acyl-sn-glycero-3-phosphoglycerol (n-C14:1) + H2O → Glycerophosphoglycerol + H+ + tetradecenoate (n-C14:1) in the cytosol. Lysophospholipase L1 (2-acylglycerophosphoglycerol, n-C14:1) (EC 3.1.1.5), encoded by SEEE4917_RS37345. MetaNetX MNXR94199.
- 1-Acyl-sn-glycero-3-phosphoglycerol (n-C16:0) + H2O → Glycerophosphoglycerol + H+ + Hexadecanoate (n-C16:0) in the cytosol. Lysophospholipase L1 (2-acylglycerophosphoglycerol, n-C16:0) (EC 3.1.1.5), encoded by SEEE4917_RS37345. MetaNetX MNXR94200.
- 1-Acyl-sn-glycero-3-phosphoglycerol (n-C16:1) + H2O → Glycerophosphoglycerol + H+ + Hexadecenoate (n-C16:1) in the cytosol. Lysophospholipase L1 (2-acylglycerophosphoglycerol, n-C16:1) (EC 3.1.1.5), encoded by SEEE4917_RS37345. MetaNetX MNXR94201.
- 1-Acyl-sn-glycero-3-phosphoglycerol (n-C18:0) + H2O → Glycerophosphoglycerol + H+ + octadecanoate (n-C18:0) in the cytosol. Lysophospholipase L1 (2-acylglycerophosphoglycerol, n-C18:0) (EC 3.1.1.5), encoded by SEEE4917_RS37345. MetaNetX MNXR94202.
- 1-Acyl-sn-glycero-3-phosphoglycerol (n-C18:1) + H2O → Glycerophosphoglycerol + H+ + octadecenoate (n-C18:1) in the cytosol. Lysophospholipase L1 (2-acylglycerophosphoglycerol, n-C18:1) (EC 3.1.1.5), encoded by SEEE4917_RS37345. MetaNetX MNXR69346.
- 2-dodecanoyl-sn-glycerol 3-phosphate + H2O → laurate + Glycerol 3-phosphate + 2 H+ in the cytosol. Lysophospholipase L2 (2-acylglycerophosphotidate, n-C12:0) (EC 3.1.1.5), encoded by SEEE4917_RS37345. MetaNetX MNXR69347.
- 2-tetradecanoyl-sn-glycerol 3-phosphate + H2O → Glycerol 3-phosphate + 2 H+ + tetradecanoate (n-C14:0) in the cytosol. Lysophospholipase L2 (2-acylglycerophosphotidate, n-C14:0) (EC 3.1.1.5), encoded by SEEE4917_RS37345. MetaNetX MNXR69348.
- 2-tetradec-7-enoyl-sn-glycerol 3-phosphate + H2O → Glycerol 3-phosphate + 2 H+ + tetradecenoate (n-C14:1) in the cytosol. Lysophospholipase L2 (2-acylglycerophosphotidate, n-C14:1) (EC 3.1.1.5), encoded by SEEE4917_RS37345. MetaNetX MNXR69349.
- 2-hexadecanoyl-sn-glycerol 3-phosphate + H2O → Glycerol 3-phosphate + 2 H+ + Hexadecanoate (n-C16:0) in the cytosol. Lysophospholipase L2 (2-acylglycerophosphotidate, n-C16:0) (EC 3.1.1.5), encoded by SEEE4917_RS37345. MetaNetX MNXR83224.
- 2-hexadec-9-enoyl-sn-glycerol 3-phosphate + H2O → Glycerol 3-phosphate + 2 H+ + Hexadecenoate (n-C16:1) in the cytosol. Lysophospholipase L2 (2-acylglycerophosphotidate, n-C16:1) (EC 3.1.1.5), encoded by SEEE4917_RS37345. MetaNetX MNXR80385.
- 2-octadecanoyl-sn-glycerol 3-phosphate + H2O → Glycerol 3-phosphate + 2 H+ + octadecanoate (n-C18:0) in the cytosol. Lysophospholipase L2 (2-acylglycerophosphotidate, n-C18:0) (EC 3.1.1.5), encoded by SEEE4917_RS37345. MetaNetX MNXR83225.
- 2-octadec-11-enoyl-sn-glycerol 3-phosphate + H2O → Glycerol 3-phosphate + 2 H+ + octadecenoate (n-C18:1) in the cytosol. Lysophospholipase L2 (2-acylglycerophosphotidate, n-C18:1) (EC 3.1.1.5), encoded by SEEE4917_RS37345. MetaNetX MNXR69352.
- 2-Acyl-sn-glycero-3-phosphoethanolamine (n-C12:0) + H2O → laurate + sn-Glycero-3-phosphoethanolamine + H+ in the cytosol. Lysophospholipase L2 (2-acylglycerophosphoethanolamine, n-C12:0) (EC 3.1.1.5), encoded by SEEE4917_RS37345. MetaNetX MNXR94217.
- 2-Acyl-sn-glycero-3-phosphoethanolamine (n-C14:0) + H2O → sn-Glycero-3-phosphoethanolamine + H+ + tetradecanoate (n-C14:0) in the cytosol. Lysophospholipase L2 (2-acylglycerophosphoethanolamine, n-C14:0) (EC 3.1.1.5), encoded by SEEE4917_RS37345. MetaNetX MNXR3312.
- 2-Acyl-sn-glycero-3-phosphoethanolamine (n-C14:1) + H2O → sn-Glycero-3-phosphoethanolamine + H+ + tetradecenoate (n-C14:1) in the cytosol. Lysophospholipase L2 (2-acylglycerophosphoethanolamine, n-C14:1) (EC 3.1.1.5), encoded by SEEE4917_RS37345. MetaNetX MNXR94218.
- 2-Acyl-sn-glycero-3-phosphoethanolamine (n-C16:0) + H2O → sn-Glycero-3-phosphoethanolamine + H+ + Hexadecanoate (n-C16:0) in the cytosol. Lysophospholipase L2 (2-acylglycerophosphoethanolamine, n-C16:0) (EC 3.1.1.5), encoded by SEEE4917_RS37345. MetaNetX MNXR69370.
- 2-Acyl-sn-glycero-3-phosphoethanolamine (n-C16:1) + H2O → sn-Glycero-3-phosphoethanolamine + H+ + Hexadecenoate (n-C16:1) in the cytosol. Lysophospholipase L2 (2-acylglycerophosphoethanolamine, n-C16:1) (EC 3.1.1.5), encoded by SEEE4917_RS37345. MetaNetX MNXR94219.
- 2-Acyl-sn-glycero-3-phosphoethanolamine (n-C18:0) + H2O → sn-Glycero-3-phosphoethanolamine + H+ + octadecanoate (n-C18:0) in the cytosol. Lysophospholipase L2 (2-acylglycerophosphoethanolamine, n-C18:0) (EC 3.1.1.5), encoded by SEEE4917_RS37345. MetaNetX MNXR69371.
- 2-Acyl-sn-glycero-3-phosphoethanolamine (n-C18:1) + H2O → sn-Glycero-3-phosphoethanolamine + H+ + octadecenoate (n-C18:1) in the cytosol. Lysophospholipase L2 (2-acylglycerophosphoethanolamine, n-C18:1) (EC 3.1.1.5), encoded by SEEE4917_RS37345. MetaNetX MNXR94220.
- 2-Acyl-sn-glycero-3-phosphoglycerol (n-C12:0) + H2O → laurate + Glycerophosphoglycerol + H+ in the cytosol. Lysophospholipase L2 (2-acylglycerophosphoglycerol, n-C12:0) (EC 3.1.1.5), encoded by SEEE4917_RS37345. MetaNetX MNXR94221.
- 2-Acyl-sn-glycero-3-phosphoglycerol (n-C14:0) + H2O → Glycerophosphoglycerol + H+ + tetradecanoate (n-C14:0) in the cytosol. Lysophospholipase L2 (2-acylglycerophosphoglycerol, n-C14:0) (EC 3.1.1.5), encoded by SEEE4917_RS37345. MetaNetX MNXR94222.
- 2-Acyl-sn-glycero-3-phosphoglycerol (n-C14:1) + H2O → Glycerophosphoglycerol + H+ + tetradecenoate (n-C14:1) in the cytosol. Lysophospholipase L2 (2-acylglycerophosphoglycerol, n-C14:1) (EC 3.1.1.5), encoded by SEEE4917_RS37345. MetaNetX MNXR94223.
- 2-Acyl-sn-glycero-3-phosphoglycerol (n-C16:0) + H2O → Glycerophosphoglycerol + H+ + Hexadecanoate (n-C16:0) in the cytosol. Lysophospholipase L2 (2-acylglycerophosphoglycerol, n-C16:0) (EC 3.1.1.5), encoded by SEEE4917_RS37345. MetaNetX MNXR94224.
- 2-Acyl-sn-glycero-3-phosphoglycerol (n-C16:1) + H2O → Glycerophosphoglycerol + H+ + Hexadecenoate (n-C16:1) in the cytosol. Lysophospholipase L2 (2-acylglycerophosphoglycerol, n-C16:1) (EC 3.1.1.5), encoded by SEEE4917_RS37345. MetaNetX MNXR94225.
- 2-Acyl-sn-glycero-3-phosphoglycerol (n-C18:0) + H2O → Glycerophosphoglycerol + H+ + octadecanoate (n-C18:0) in the cytosol. Lysophospholipase L2 (2-acylglycerophosphoglycerol, n-C18:0) (EC 3.1.1.5), encoded by SEEE4917_RS37345. MetaNetX MNXR94226.
- 2-Acyl-sn-glycero-3-phosphoglycerol (n-C18:1) + H2O → Glycerophosphoglycerol + H+ + octadecenoate (n-C18:1) in the cytosol. Lysophospholipase L2 (2-acylglycerophosphoglycerol, n-C18:1) (EC 3.1.1.5), encoded by SEEE4917_RS37345. MetaNetX MNXR94227.